Steroid degradation in Mycobacterium sp. (strain KMS)
Subsystem of Path2Models BMID000000141926, a genome-scale metabolic model of Mycobacterium sp. (strain KMS). It holds 13 reactions and 28 genes.
The model assigns no subsystems; reactions are grouped by the KEGG pathway of their KEGG reaction, so a group may be only a fragment of its pathway. Arrows are two-way because the pipeline did not curate directions.

reaction | equation | compartment | EC | gene rule | PMID
3,4-Dihydroxy-9,10-secoandrosta-1,3,5(10)-triene-9,17-dione:oxygen 4,5-oxidoreductase (decyclizing) | H(+) + 3-Hydroxy-5,9,17-trioxo-4,5:9,10-disecoandrosta-1(10),2-dien-4-oate <-> 3,4-dihydroxy-9,10-secoandrosta-1,3,5(10)-triene-9,17-dione + dioxygen | intracellular | 1.13.11.25 | Mkms_4793 or MetaCyc_GH4X_4841_MONOMER | -
3-hydroxy-9,10-secoandrosta-1,3,5(10)-triene-9,17-dione,FMNH2:oxygen oxidoreductase | H(+) + H2O + 3,4-dihydroxy-9,10-secoandrosta-1,3,5(10)-triene-9,17-dione + flavin mononucleotide <-> FMNH2 + dioxygen + 3-hydroxy-9,10-secoandrosta-1,3,5(10)-triene-9,17-dione | intracellular | 1.14.14.12 | Mkms_4792 or Mkms_4795 or MetaCyc_GH4X_4843_MONOMER | -
R09885 | 3-hydroxy-9,10-secoandrosta-1,3,5(10)-triene-9,17-dione <-> 9alpha-hydroxyandrosta-1,4-diene-3,17-dione | intracellular | - | - | -
androsta-1,4-diene-3,17-dione,NADH:oxygen oxidoreductase (9alpha-hydroxylating) | H2O + 9alpha-hydroxyandrosta-1,4-diene-3,17-dione + NAD(+) <-> H(+) + NADH(2-) + androsta-1,4-diene-3,17-dione + dioxygen | intracellular | 1.14.13.142 | Mkms_0306 or Mkms_0329 or Mkms_4728 or Mkms_4796 or MetaCyc_GH4X_4776_MONOMER | -
androstenedione:acceptor Delta1-oxidoreductase | androstenedione + an oxidized electron acceptor <-> AH2 + androsta-1,4-diene-3,17-dione | intracellular | 1.3.99.4 | Mkms_4750 or MetaCyc_GH4X_306_MONOMER or MetaCyc_GH4X_3891_MONOMER or MetaCyc_GH4X_4798_MONOMER or MetaCyc_GH4X_300_MONOMER | -
3-Oxo-5alpha-steroid:(acceptor) delta4-oxidoreductase | 5alpha-androstane-3,17-dione + an oxidized electron acceptor <-> androstenedione + AH2 | intracellular | 1.3.99.5 | Mkms_0312 or Mkms_0326 or MetaCyc_GH4X_315_MONOMER | -
5-androstene-3,17-dione delta5-delta4-isomerase | androstenedione <-> 5-androstene-3,17-dione | intracellular | 5.3.3.1 | Mkms_4214 | -
dehydroepiandrosterone:NAD+ oxidoreductase | H(+) + NADH(2-) + 5-androstene-3,17-dione <-> dehydroepiandrosterone + NAD(+) | intracellular | 1.1.1.145, 1.1.1.51 | MetaCyc_GH4X_4224_MONOMER | -
cholest-4-en-3-one,NADH:oxygen oxidoreductase (26-hydroxylating) | H2O + 3-oxocholest-4-en-26-ol + NAD(+) <-> H(+) + NADH(2-) + dioxygen + cholest-4-en-3-one | intracellular | 1.14.13.141 | Mkms_2767 or Mkms_4763 or Mkms_4719 or MetaCyc_GH4X_1553_MONOMER | -
Cholesterol:oxygen oxidoreductase | cholesterol + dioxygen <-> hydrogen peroxide + cholest-4-en-3-one | intracellular | 1.1.3.6 | Mkms_1187 | -
cholesterol:NAD+ 3-oxidoreductase | H(+) + NADH(2-) + cholest-4-en-3-one <-> cholesterol + NAD(+) | intracellular | 1.1.1.145, 5.3.3.1 | Mkms_4185 | -
Testosterone:NADP+ 17-oxidoreductase | H(+) + androstenedione + NADPH <-> testosterone + NADP(+) | intracellular | 1.1.1.239, 1.1.1.51, 1.1.1.62, 1.1.1.63, 1.1.1.64 | MetaCyc_GH4X_4224_MONOMER | -
4,5:9,10-diseco-3-hydroxy-5,9,17-trioxoandrosta-1(10),2-diene-4-oate hydrolase ( (2Z,4Z)-2-hydroxyhexa-2,4-dienoate-forming) | H2O + 3-Hydroxy-5,9,17-trioxo-4,5:9,10-disecoandrosta-1(10),2-dien-4-oate <-> H(+) + 2-Hydroxy-cis-hex-2,4-dienoate + 9,17-dioxo-1,2,3,4,10,19-hexanorandrostan-5-oate | intracellular | 3.7.1.17 | Mkms_4794 or MetaCyc_GH4X_4842_MONOMER | -